Model Exported from COBRA Toolbox (emilpaulitz/PCM): Fructose and mannose metabolism
Organism: an organism or community that the file does not name
13 reactions and 5 genes.

1. ATP:D-fructose-6-phosphate 1-phosphotransferase, EC 2.7.1.11
   Adenosine 5-triphosphate + H+, proton + D-Fructose 6-phosphate + 0.446449 prot_G00492 → Adenosine 5-diphosphate + Fructose 1,6-bisphosphate  (chloroplast)
   Genes: ATAre_6_2G22060
   Rhea 16109, 16110; KEGG R00756; MetaNetX MNXR145952

2. ATP:D-fructose-6-phosphate 1-phosphotransferase, EC 2.7.1.11
   Adenosine 5-triphosphate + H+, proton + D-Fructose 6-phosphate + 0.226449 prot_G01431 → Adenosine 5-diphosphate + Fructose 1,6-bisphosphate  (chloroplast)
   Genes: ATAre_6_5G59660
   Rhea 16109, 16110; KEGG R00756; MetaNetX MNXR145952

3. ATP:D-fructose 6-phosphotransferase, EC 2.7.1.1, 2.7.1.4
   Adenosine 5-triphosphate + H+, proton + D-Fructose + 0.00129479 prot_Q9C524 → Adenosine 5-diphosphate + D-Fructose 6-phosphate  (chloroplast)
   Genes: At1g66430
   Rhea 16125, 16126; KEGG R00760; MetaNetX MNXR106668

4. D-mannose-6-phosphate aldose-ketose-isomerase (reversible), EC 5.3.1.8
   D-Fructose 6-phosphate + 0.44804 prot_standard → 2 H+, proton + D-Mannose 6-phosphate  (chloroplast)
   Rhea 12356, 12357; MetaNetX MNXR191977
   Note: Evidence and GPR from Uniprot or BRENDA

5. D-mannose-6-phosphate aldose-ketose-isomerase, EC 5.3.1.8
   2 H+, proton + D-Mannose 6-phosphate + 0.44804 prot_standard → D-Fructose 6-phosphate  (chloroplast)
   Rhea 12356, 12357; MetaNetX MNXR191977
   Note: Evidence and GPR from Uniprot or BRENDA

6. GDP:D-mannose-1-phosphate guanylyltransferase, EC 2.7.7.22
   H+, proton + D-Mannose 1-phosphate + Guanosine diphosphate + 0.44804 prot_standard → Orthophosphate + GDP-mannose  (chloroplast)
   Rhea 12905, 12906; KEGG R00883; MetaNetX MNXR145513
   Note: Evidence and GPR from Uniprot or BRENDA

7. GDP-alpha-D-mannose 4,6-hydro-lyase (GDP-4-dehydro-alpha-D-rhamnose-forming);, EC 4.2.1.47
   GDP-mannose + 1.28653 prot_Q9SNY3 → H2O, water + GDP-4-dehydro-6-deoxy-D-mannose  (chloroplast)
   Genes: At5g66280
   Rhea 23820, 23821; KEGG R00888; MetaNetX MNXR189638
   Note: Evidence and GPR from Uniprot or BRENDA

8. GDP-L-fucose:NADP+ 4-oxidoreductase (3,5-epimerizing), EC 1.1.1.271
   Nicotinamide adenine dinucleotide phosphate - reduced + H+, proton + GDP-4-dehydro-6-deoxy-D-mannose + 0.44804 prot_standard → Nicotinamide adenine dinucleotide phosphate + GDP-L-fucose  (chloroplast)
   Rhea 18885, 18886; KEGG R05692; MetaNetX MNXR198692
   Note: Imported from aragem model, gpr from Uniprot

9. GTP:alpha-D-mannose-1-phosphate guanylyltransferase, EC 2.7.7.13
   H+, proton + D-Mannose 1-phosphate + Guanosine triphosphate + 0.44804 prot_standard → Diphosphate, Pyrophosphate + GDP-mannose  (chloroplast)
   Rhea 15229, 15230; KEGG R00885; MetaNetX MNXR145509
   Note: Imported from aragem model, gpr from Uniprot

10. D-mannose 6-phosphate 1,6-phosphomutase, EC 5.4.2.8
   2 H+, proton + D-Mannose 6-phosphate + 0.44804 prot_standard → D-Mannose 1-phosphate  (chloroplast)
   Rhea 11140, 11141; KEGG R01818; MetaNetX MNXR145703
   Note: Evidence and GPR from Uniprot or BRENDA

11. D-mannose 6-phosphate 1,6-phosphomutase (reversible), EC 5.4.2.8
   D-Mannose 1-phosphate + 0.44804 prot_standard → 2 H+, proton + D-Mannose 6-phosphate  (chloroplast)
   Rhea 11140, 11141; KEGG R01818; MetaNetX MNXR145703
   Note: Evidence and GPR from Uniprot or BRENDA

12. D-glyceraldehyde-3-phosphate aldose-ketose-isomerase, EC 5.3.1.1
   Glyceraldehyde 3-phosphate + 0.00227585 prot_G00616 → glycerone phosphate  (chloroplast)
   Genes: ATAre_6_2G20960
   Rhea 18585, 18586; KEGG R01015; MetaNetX MNXR146574

13. D-glyceraldehyde-3-phosphate aldose-ketose-isomerase (reversible), EC 5.3.1.1
   glycerone phosphate + 0.00710571 prot_G00616 → Glyceraldehyde 3-phosphate  (chloroplast)
   Genes: ATAre_6_2G20960
   Rhea 18585, 18586; KEGG R01015; MetaNetX MNXR146574